Path2Models BMID000000141636: Cyanoamino acid metabolism
Organism: Streptococcus pneumoniae (strain CGSP14)
8 reactions and 8 genes.
The model assigns no subsystems; reactions are grouped by the KEGG pathway of their KEGG reaction, so a group may be only a fragment of its pathway. Arrows are two-way because the pipeline did not curate directions.

- (6R)-5,10-methylenetetrahydrofolate + H2O + glycine ⇌ L-serine + (6S)-5,6,7,8-tetrahydrofolate in the intracellular. 5,10-Methylenetetrahydrofolate:glycine hydroxymethyltransferase (EC 2.1.2.1), encoded by SPCG_1002 or MetaCyc_GI38_1012_MONOMER. KEGG R00945.
- H2O + linamarin ⇌ beta-D-glucose + 2-hydroxy-2-methylpropanenitrile in the intracellular. RXN-5341.c (EC 3.2.1.21), encoded by SPCG_1987. KEGG R10040.
- beta-D-glucose + (2R)-2-hydroxy-2-methylbutanenitrile ⇌ lotaustralin + H2O in the intracellular. RXN-9674.c (EC 3.2.1.21), encoded by SPCG_1987. KEGG R10039.
- H2O + dhurrin ⇌ beta-D-glucose + (S)-4-hydroxymandelonitrile in the intracellular. RXN-9588.c (EC 3.2.1.-, 3.2.1.21), encoded by SPCG_1987. KEGG R10035.
- H2O + (R)-amygdalin ⇌ (R)-prunasin + D-glucopyranose in the intracellular. amygdalin beta-glucosidase (EC 3.2.1.117, 3.2.1.21), encoded by SPCG_1987. KEGG R02985.
- H2O + (R)-prunasin ⇌ mandelonitrile + D-glucopyranose in the intracellular. (R)-Prunasin beta-D-glucohydrolase (EC 3.2.1.118, 3.2.1.21), encoded by SPCG_1987. KEGG R02558.
- H(+) + diphosphate(3-) + AMP + L-asparagine zwitterion ⇌ NH4(+) + ATP + L-aspartate(1-) in the intracellular. L-aspartate:ammonia ligase (AMP-forming) (EC 6.3.1.1, 6.3.5.4), encoded by SPCG_1934 or SPCG_0140 or SPCG_1963 or MetaCyc_GI38_1972_MONOMER. KEGG R00483.
- NH4(+) + L-aspartate(1-) ⇌ L-asparagine zwitterion + H2O in the intracellular. L-Asparagine amidohydrolase (EC 3.5.1.1, 3.5.1.38, 3.5.5.4), encoded by SPCG_1963 or SPCG_0140 or SPCG_1934 or MetaCyc_GI38_2001_MONOMER. KEGG R00485.